One subsystem of AGORA2 Helicobacter pylori Hp H 4, a genome-scale metabolic model of Helicobacter pylori Hp H 4, version 2.01: 6 reactions and 7 genes.
Reactions are grouped by the subsystem they have in other AGORA2 strains.

1. L-arabinose isomerase, EC 5.3.1.4
   L-arabinose ⇌ L-Ribulose  (cytoplasm)
   Genes: DV46_RS02970

2. 2-dehydro-3-deoxygluconokinase, EC 2.7.1.178, 2.7.1.45
   2-Dehydro-3-deoxy-D-gluconate + ATP → 2-Dehydro-3-deoxy-D-gluconate 6-phosphate + ADP + H+  (cytoplasm)
   Genes: DV46_RS06200

3. D ribose aldose ketose isomerase
   D-ribose ⇌ D-ribulose  (cytoplasm)
   Genes: DV46_RS08970

4. D-Galactono-1,4-lactone hydroxyacylhydrolase
   gamma-D-Galactonolactone + H2O ⇌ D-Galactonate + H+  (cytoplasm)
   Genes: WP_000173979.1

5. L-ribulose-5-phosphate 3-epimerase
   L-Ribulose 5-phosphate ⇌ L-Xylulose 5-phosphate  (cytoplasm)
   Genes: 992060.3.1668_38.peg

6. xylose isomerase, EC 5.3.1.5
   aldehydo-D-xylose ⇌ D-xylulose  (cytoplasm)
   Genes: WP_000957576.1 or DV46_RS07590

Subsystem: Pentose and glucuronate interconversions